One subsystem of MAG4 (Sahak212/metabolic_models), a genome-scale metabolic model of an organism or community that the file does not name: 10 reactions and 2 genes.

1. Adenine aminohydrolase, EC 3.5.4.2
   H2O + H+ + Adenine → NH3 + HYXN  (cytosol)
   Genes: contig_2_284888_283179

2. IMP:diphosphate phospho-D-ribosyltransferase, EC 2.4.2.8
   PRPP + HYXN → PPi + H+ + IMP  (cytosol)

3. AMP:diphosphate phospho-D-ribosyltransferase, EC 2.4.2.7
   PRPP + Adenine → PPi + H+ + AMP  (cytosol)
   Genes: contig_2_375316_375834

4. GMP:diphosphate 5-phospho-alpha-D-ribosyltransferase, EC 2.4.2.7
   PRPP + Guanine → PPi + H+ + GMP  (cytosol)
   Genes: contig_2_375316_375834

5. XMP:pyrophosphate phosphoribosyltransferase, EC 2.4.2.8
   PRPP + XAN → PPi + H+ + XMP  (cytosol)

6. 1-(5'-Phosphoribosyl)-5-amino-4-imidazolecarboxamide:pyrophosphate phosphoribosyltransferase, EC 2.4.2.7
   PRPP + 5-Amino-4-imidazolecarboxyamide → PPi + H+ + AICAR  (cytosol)
   Genes: contig_2_375316_375834

7. adenine phosphoribosyltransferase, EC 2.4.2.7
   PPi + H+ + AICAR ⇌ PRPP + C04051  (cytosol)
   Genes: contig_2_375316_375834

8. 6-thioinosine 5'-monophosphate:diphosphate phospho-D-ribosyltransferase, EC 2.4.2.8
   PRPP + Mercaptopurine ⇌ PPi + 6-Thioinosine 5'-monophosphate  (cytosol)

9. 6-methylthiopurine 5'-monophosphate ribonucleotide:diphosphate phospho-D-ribosyltransferase, EC 2.4.2.8
   PRPP + 6-Methylmercaptopurine → PPi + 6-Methylthioinosine-5'-monophosphate  (cytosol)

10. 6-thioguanosine monophosphate:diphosphate phospho-D-ribosyltransferase, EC 2.4.2.8
   PRPP + Thioguanine ⇌ PPi + 6-Thioguanosine monophosphate  (cytosol)

Genes: contig_2_375316_375834, contig_2_284888_283179

Subsystem: adenine salvage